gapseq_com (YunliEricHsieh/IMIC): Reactions with no subsystem (part 102 of 102)
Organism: an organism or community that the file does not name
28846 reactions and 7829 genes.

- H2O + MNXM1103918 -> MNXM1104611 in the cytosol_1. MNXR188888_c1, encoded by HLX43_07935.
- MNXM728726 -> H2O + MNXM728706 in the cytosol_1. MNXR152635_c1, encoded by HLX43_03580 or HLX43_05125 or HLX43_07665 or HLX43_09250 or HLX43_10595 or HLX43_15105 or HLX43_04695 or HLX43_04700.
- H2O + MNXM728706 -> MNXM738489 in the cytosol_1. MNXR152633_c1_r, encoded by HLX43_07665.
- MNXM738489 -> H2O + MNXM728706 in the cytosol_1. MNXR152633_c1, encoded by HLX43_03415 or HLX43_06135 or HLX43_06985.
- MNXM733050 -> H2O + MNXM728716 in the cytosol_1. MNXR152638_c1, encoded by HLX43_03580 or HLX43_05125 or HLX43_07665 or HLX43_09250 or HLX43_10595 or HLX43_15105 or HLX43_04695 or HLX43_04700.
- H2O + MNXM728716 -> MNXM733050 in the cytosol_1. MNXR152638_c1_r, encoded by HLX43_00555 or HLX43_06815.
- MNXM728731 -> H2O + MNXM733433 in the cytosol_1. MNXR152619_c1, encoded by HLX43_03580 or HLX43_05125 or HLX43_07665 or HLX43_09250 or HLX43_10595 or HLX43_15105 or HLX43_04695 or HLX43_04700.
- H2O + MNXM733433 -> MNXM728731 in the cytosol_1. MNXR152619_c1_r, encoded by HLX43_01070 or HLX43_01085 or HLX43_02495 or HLX43_15630.
- MNXM725897 -> H2O + MNXM728591 in the cytosol_1. MNXR152642_c1, encoded by HLX43_03580 or HLX43_05125 or HLX43_07665 or HLX43_09250 or HLX43_10595 or HLX43_15105 or HLX43_04695 or HLX43_04700.
- MNXM728567 -> H2O + MNXM728724 in the cytosol_1. MNXR152626_c1, encoded by HLX43_03580 or HLX43_04700 or HLX43_05125 or HLX43_07665 or HLX43_09250 or HLX43_10595 or HLX43_15105.
- H2O + MNXM728724 -> MNXM728567 in the cytosol_1. MNXR152626_c1_r, encoded by HLX43_01070 or HLX43_01085 or HLX43_12315 or HLX43_13395 or HLX43_15630.
- MNXM737380 -> MNXM731943 in the cytosol_1. MNXR147740_c1, encoded by HLX43_00620 or HLX43_01005 or HLX43_04845 or HLX43_04850 or HLX43_09735.
- MNXM731943 -> MNXM737380 in the cytosol_1. MNXR147740_c1_r, encoded by HLX43_02250.
- MNXM733791 -> MNXM737375 in the cytosol_1. MNXR107716_c1, encoded by HLX43_02250.
- MNXM737375 -> MNXM733791 in the cytosol_1. MNXR107716_c1_r, encoded by HLX43_16100.
- H2O + MNXM736940 -> MNXM727746 in the cytosol_1. MNXR148024_c1, encoded by HLX43_15740.
- MNXM727746 -> H2O + MNXM736940 in the cytosol_1. MNXR148024_c1_r, encoded by HLX43_11475.
- MNXM731619 -> H2O + MNXM46924 in the cytosol_1. MNXR148062_c1, encoded by HLX43_13095.
- H2O + MNXM46924 -> MNXM731619 in the cytosol_1. MNXR148062_c1_r, encoded by HLX43_11475.
- MNXM6556 -> H2O + MNXM5961 in the cytosol_1. MNXR94882_c1, encoded by HLX43_06300.
- MNXM735183 -> H2O + MNXM728720 in the cytosol_1. MNXR152631_c1, encoded by HLX43_14275.
- MNXM6557 -> H2O + MNXM5958 in the cytosol_1. MNXR94884_c1, encoded by HLX43_09460.
- MNXM1103315 -> H2O + MNXM1104783 in the cytosol_1. MNXR190956_c1, encoded by HLX43_03580 or HLX43_05125 or HLX43_07665 or HLX43_07920 or HLX43_09250 or HLX43_10595 or HLX43_15105.
- H2O + MNXM1104783 -> MNXM1103315 in the cytosol_1. MNXR190956_c1_r, no gene assigned.
- MNXM725905 -> MNXM737240 in the cytosol_1. MNXR152719_c1, encoded by HLX43_03580 or HLX43_05125 or HLX43_07665 or HLX43_07920 or HLX43_09250 or HLX43_10595 or HLX43_15105.
- 5 H2O + MNXM737240 -> 6 MNXM1137670 in the cytosol_1. MNXR136140_c1, encoded by HLX43_03940.
- MNXM737240 -> MNXM725905 in the cytosol_1. MNXR152719_c1_r, encoded by HLX43_03940.
- MNXM3 + MNXM7958 -> MNXM40333 + MNXM6580 in the cytosol_1. MNXR136249_c1, no gene assigned.
- MNXM3 + MNXM7956 -> MNXM40333 + MNXM6573 in the cytosol_1. MNXR136250_c1, no gene assigned.
- MNXM3 + MNXM7961 -> MNXM40333 + MNXM6583 in the cytosol_1. MNXR136251_c1, no gene assigned.
- MNXM3 + MNXM7960 -> MNXM40333 + MNXM6582 in the cytosol_1. MNXR136252_c1, no gene assigned.
- MNXM3 + MNXM7957 -> MNXM40333 + MNXM6574 in the cytosol_1. MNXR136253_c1, encoded by HLX43_03940.
- MNXM3 + MNXM7959 -> MNXM40333 + MNXM6581 in the cytosol_1. MNXR136254_c1, encoded by HLX43_03940.
- H2O + MNXM5672 -> MNXM4151 in the cytosol_1. MNXR96661_c1, encoded by HLX43_00680 or HLX43_03135.
- MNXM4151 -> H2O + MNXM5672 in the cytosol_1. MNXR96661_c1_r, encoded by HLX43_00795.
- H2O + MNXM5672 -> MNXM4571 in the cytosol_1. MNXR104018_c1_r, encoded by HLX43_10375.
- MNXM4571 -> H2O + MNXM5672 in the cytosol_1. MNXR104018_c1, no gene assigned.
- H2O + MNXM5673 -> MNXM726967 in the cytosol_1. MNXR150830_c1, encoded by HLX43_00680 or HLX43_01095 or HLX43_03135.
- MNXM726967 -> H2O + MNXM5673 in the cytosol_1. MNXR150830_c1_r, encoded by HLX43_10080.
- H2O + MNXM5673 -> MNXM4856 in the cytosol_1. MNXR104019_c1_r, encoded by HLX43_01340 and HLX43_05065.
- MNXM4856 -> H2O + MNXM5673 in the cytosol_1. MNXR104019_c1, encoded by HLX43_09065.
- K+-e0 [extracellular space] + H2O [cytosol_1] + MNXM3 [cytosol_1] + MNXM27 [cytosol_1] -> Na+-e0 [extracellular space] + MNXM1 [cytosol_1] + MNXM9 [cytosol_1] + MNXM40333 [cytosol_1] + MNXM95 [cytosol_1]. MNXR102074_c1, encoded by HLX43_10625.
- MNXM729033 -> MNXM9776 in the cytosol_1. MNXR136437_c1, no gene assigned.
- MNXM9776 -> MNXM729033 in the cytosol_1. MNXR136437_c1_r, encoded by HLX43_11540.
- MNXM3 + MNXM60 + MNXM90987 -> MNXM1 + MNXM9 + MNXM40333 + MNXM732402 in the cytosol_1. MNXR148205_c1, no gene assigned.
- MNXM3 + MNXM734864 -> MNXM1 + MNXM40333 + MNXM735771 in the cytosol_1. MNXR103050_c1, encoded by HLX43_02595 and (HLX43_05140 or HLX43_07585) and (HLX43_09605 or HLX43_14740).
- MNXM3 + MNXM1105810 -> MNXM1 + MNXM40333 + MNXM1107898 in the cytosol_1. MNXR145194_c1, encoded by HLX43_04695 and HLX43_05160.
- MNXM3 + MNXM727945 -> MNXM11 + MNXM8251 in the cytosol_1. MNXR177587_c1, no gene assigned.
- MNXM738283 -> H2O + cpd90019 in the cytosol_1. rxn90109_c1, no gene assigned.